L-lysine degradation V in an organism or community that the file does not name
Subsystem of GCA_013393365.1 (dienerlab/2026_strain_course), a genome-scale metabolic model of an organism or community that the file does not name. It holds 5 reactions and 3 genes.

reaction | equation | compartment | EC | gene rule | PMID
glutamine racemase | L-Glutamine <-> D-Glutamine | cytosol | 5.1.1.10, 5.1.1.1 | AP022321_1_237 or AP022321_1_251 or AP022321_1_252 | -
serine racemase | L-Serine <-> D-Serine | cytosol | 5.1.1.10, 5.1.1.1 | AP022321_1_237 or AP022321_1_251 or AP022321_1_252 | -
ornithine racemase | Ornithine <-> D-Ornithine | cytosol | 5.1.1.10, 5.1.1.1 | AP022321_1_237 or AP022321_1_251 or AP022321_1_252 | -
2-Amino-3-mercaptopropionic acid racemase | L-Cysteine <-> D-Cysteine | cytosol | 5.1.1.10, 5.1.1.1 | AP022321_1_237 or AP022321_1_251 or AP022321_1_252 | -
amino-acid racemase | L-Amino acid <-> D-Amino acid | cytosol | 5.1.1.10, 5.1.1.1 | AP022321_1_237 or AP022321_1_251 or AP022321_1_252 | -

Genes: AP022321_1_237, AP022321_1_251, AP022321_1_252